Cardiolipin Biosynthesis CL(14:0/17:0/20:0/25:0) (SMP0200374)

Organism: Homo sapiens
Category: Metabolic

Reactions among these elements:
1. Dihydroxyacetone phosphate + NADH => Glycerol 3-phosphate + NAD; enzyme: Glycerol-3-phosphate dehydrogenase [NAD(+)], cytoplasmic (GPD1)
2. Tetradecanoyl-CoA  + Glycerol 3-phosphate => Coenzyme A + LysoPA(14:0/0:0); enzyme: Glycerol-3-phosphate acyltransferase (GPAM), glycerol-3-phosphate acyltransferase

Proteins:
Glycerol-3-phosphate dehydrogenase [NAD(+)], cytoplasmic (GPD1, P21695); 1-Acyl-sn-glycerol-3-phosphate acyltransferase epsilon (AGPAT5, Q9NUQ2); Phosphatidate cytidylyltransferase 2 (CDS2, O95674); CDP-diacylglycerol--glycerol-3-phosphate 3-phosphatidyltransferase, mitochondrial (PGS1, Q32NB8); Phosphatidylglycerophosphatase and protein-tyrosine phosphatase 1 (PTPMT1, Q8WUK0); Cardiolipin synthase (CRLS1, Q9UJA2); Glycerol-3-phosphate acyltransferase

Genes in the diagram:
GPAM

Metabolites:
CDP-DG(20:0/25:0); Coenzyme A; Cytidine monophosphate; Cytidine triphosphate; Dihydroxyacetone phosphate; Glycerol 3-phosphate; Heptadecanoyl-CoA; Hydrogen Ion; LysoPA(14:0/0:0); NAD; NADH; PG(16:0/16:0); PGP(14:0/17:0); Phosphate; Pyrophosphate; Tetradecanoyl-CoA ; Water

Summary:
Cardiolipin (CL) is an important component of the inner mitochondrial membrane where it constitutes about 20% of the total lipid composition. It is essential for the optimal function of numerous enzymes that are involved in mitochondrial energy metabolism (Wikipedia). Cardiolipin biosynthesis occurs mainly in the mitochondria, but there also exists an alternative synthesis route for CDP-diacylglycerol that takes place in the endoplasmic reticulum. This second route may supplement this pathway. All membrane-localized enzymes are coloured dark green in the image. First, dihydroxyacetone phosphate (or glycerone phosphate) from glycolysis is used by the cytosolic enzyme glycerol-3-phosphate dehydrogenase [NAD(+)] to synthesize sn-glycerol 3-phosphate. Second, the mitochondrial outer membrane enzyme glycerol-3-phosphate acyltransferase esterifies an acyl-group to the sn-1 position of sn-glycerol 3-phosphate to form 1-acyl-sn-glycerol 3-phosphate (lysophosphatidic acid or LPA). Third, the enzyme 1-acyl-sn-glycerol-3-phosphate acyltransferase converts LPA into phosphatidic acid (PA or 1,2-diacyl-sn-glycerol 3-phosphate) by esterifying an acyl-group to the sn-2 position of the glycerol backbone. PA is then transferred to the inner mitochondrial membrane to continue cardiolipin synthesis. Fourth, magnesium-dependent phosphatidate cytidylyltransferase catalyzes the conversion of PA into CDP-diacylglycerol. Fifth, CDP-diacylglycerol--glycerol-3-phosphate 3-phosphatidyltransferase synthesizes phosphatidylglycerophosphate (PGP). Sixth, phosphatidylglycerophosphatase and protein-tyrosine phosphatase dephosphorylates PGP to form phosphatidylglycerol (PG). Last, cardiolipin synthase catalyzes the synthesis of cardiolipin by transferring a phosphatidyl group from a second CDP-diacylglycerol to PG. It requires a divalent metal cation cofactor.

References:
PMID 16678169, PMID 21173190, PMID 22409430, PMID 18238778, PMID 16460752, PMID 24549054, PMID 7772607, PMID 14702039, PMID 17974005